One subsystem of iSynCJ816.old2 (knicos/synechocystis), a genome-scale metabolic model of Synechocystis sp. PCC 6803: 50 reactions and 56 genes.

- ATP + L-Threonine -> ADP + H+ + L-Threonine O-3-phosphate in the cytosol. threonine-phosphate synthase (EC 2.7.1.-), encoded by sll0776.
- H+ + L-Threonine O-3-phosphate -> D-1-Aminopropan-2-ol O-phosphate + CO2 in the cytosol. threonine-phosphate decarboxylase (EC 4.1.1.81), encoded by sll1713.
- Adenosyl cobyrinate hexaamide + D-1-Aminopropan-2-ol O-phosphate + ATP -> Adenosyl cobinamide phosphate + ADP + H+ + Orthophosphate in the cytosol. adenosylcobinamide-phosphate synthase (EC 6.3.1.10), encoded by slr1925.
- Adenosyl cobinamide phosphate + GTP + H+ -> Adenosine-GDP-cobinamide + Diphosphate in the cytosol. Adenosyl cobinamide phosphate guanyltransferase (EC 2.7.1.156), encoded by slr0216.
- Adenosine-GDP-cobinamide + alpha-Ribazole -> Cobamide coenzyme + GMP + H+ in the cytosol. Adenosylcobalamin 5''-phosphate synthase (EC 2.7.8.26), encoded by slr0636.
- L-Glutamyl-tRNA(Glu) + H+ + NADPH -> (S)-4-Amino-5-oxopentanoate + NADP+ + tRNA(Glu) in the cytosol. glutamyl-tRNA reductase (EC 1.2.1.70), encoded by slr1808.
- (S)-4-Amino-5-oxopentanoate -> 5-Aminolevulinate in the cytosol. glutamate-1-semialdehyde aminotransferase (EC 5.4.3.8), encoded by sll0017.
- 2 5-Aminolevulinate -> H+ + 2 H2O + Porphobilinogen in the cytosol. porphobilinogen synthase (EC 4.2.1.24), encoded by sll1994.
- H2O + 4 Porphobilinogen -> 4 H+ + Hydroxymethylbilane + 4 Ammonia in the cytosol. hydroxymethylbilane synthase (EC 2.5.1.61), encoded by slr1887.
- Hydroxymethylbilane -> H2O + Uroporphyrinogen III in the cytosol. uroporphyrinogen-III synthase (EC 4.2.1.75), encoded by sll0166.
- 4 H+ + Uroporphyrinogen III -> 4 CO2 + Coproporphyrinogen III in the cytosol. uroporphyrinogen decarboxylase (uroporphyrinogen III) (EC 4.1.1.37), encoded by slr0536.
- Coproporphyrinogen III + 2 H+ + Oxygen -> 2 CO2 + 2 H2O + Protoporphyrinogen IX in the cytosol. coproporphyrinogen oxidase (O2 required) (EC 1.3.3.3), encoded by sll1185.
- 1.5 Oxygen + Protoporphyrinogen IX -> 3 H2O + Protoporphyrin in the cytosol. protoporphyrinogen oxidase (aerobic) (EC 1.3.3.4), encoded by sll1237 or slr1790.
- ATP + H2O + Magnesium cation + Protoporphyrin <-> ADP + 3 H+ + Magnesium protoporphyrin + Orthophosphate in the cytosol. Mg-protoporphyrin IX magnesium-lyase (EC 6.6.1.1), encoded by slr1030 and slr1055 and slr1777.
- S-Adenosyl-L-methionine + Magnesium protoporphyrin -> S-Adenosyl-L-homocysteine + Magnesium protoporphyrin monomethyl ester in the cytosol. S-adenosyl-L-methionine magnesium-protoporphyrin-IX O-methyltransferase (EC 2.1.1.11), encoded by slr0525.
- H+ + Magnesium protoporphyrin monomethyl ester + NADPH + Oxygen -> H2O + 13(1)-Hydroxy-magnesium-protoporphyrin IX 13-monomethyl ester + NADP+ in the cytosol. magnesium-protoporphyrin-IX 13-monomethyl ester,NADPH oxygen oxidoreductase (hydroxylating) (EC 1.14.13.81), encoded by sll1874 or sll1214.
- H+ + 13(1)-Hydroxy-magnesium-protoporphyrin IX 13-monomethyl ester + NADPH + Oxygen -> 2 H2O + NADP+ + 13(1)-Oxo-magnesium-protoporphyrin IX 13-monomethyl ester in the cytosol. magnesium-protoporphyrin-IX 13-monomethyl ester,NADPH oxygen oxidoreductase (hydroxylating) (EC 1.14.13.81), encoded by sll1874 or sll1214.
- H+ + NADPH + Oxygen + 13(1)-Oxo-magnesium-protoporphyrin IX 13-monomethyl ester -> Divinylprotochlorophyllide + 2 H2O + NADP+ in the cytosol. magnesium-protoporphyrin-IX 13-monomethyl ester NADPH oxygen oxidoreductase (hydroxylating) (EC 1.14.13.81), encoded by sll1874 or sll1214.
- Divinylprotochlorophyllide + H+ + NADPH -> NADP+ + Protochlorophyllide in the cytosol. divinyl protochlorophyllide a 8-vinyl-reductase (EC 1.3.1.75), encoded by slr1923.
- H+ + NADPH + Protochlorophyllide -> Chlorophyllide + NADP+ in the cytosol. protochlorophyllide oxidoreductase (EC 1.3.1.33), encoded by slr0506.
- Chlorophyllide + H+ + Phytyl diphosphate -> Chlorophyll a + Diphosphate in the cytosol. chlorophyll a synthase (EC 2.5.1.62), encoded by slr0056.
- 2 ATP + Reduced ferredoxin + 2 H2O + Protochlorophyllide -> 2 ADP + Chlorophyllide + Oxidized ferredoxin + H+ + 2 Orthophosphate in the cytosol. protochlorophyllide reductase iron-sulfur ATP-binding protein (EC 1.3.7.7), encoded by slr0749 and slr0750 and slr0772.
- Biliverdin + Reduced ferredoxin + H+ <-> Oxidized ferredoxin + (3Z)-Phycocyanobilin in the cytosol. phycocyanobilin oxidoreductase (ferredoxin) (EC 1.3.7.5), encoded by slr0116.
- H2O + NADP+ + 13(1)-Oxo-magnesium-protoporphyrin IX 13-monomethyl ester -> Divinylprotochlorophyllide + H+ + NADPH in the cytosol. magnesium-protoporphyrin-IX 13-monomethyl ester,NADPH, encoded by slr0905.
- 13(1)-Hydroxy-magnesium-protoporphyrin IX 13-monomethyl ester + NADP+ -> H+ + NADPH + 13(1)-Oxo-magnesium-protoporphyrin IX 13-monomethyl ester in the cytosol. magnesium-protoporphyrin-IX 13-monomethyl ester,NADPH, encoded by slr0905.
- H2O + Magnesium protoporphyrin monomethyl ester + NADP+ -> H+ + 13(1)-Hydroxy-magnesium-protoporphyrin IX 13-monomethyl ester + NADPH in the cytosol. magnesium-protoporphyrin-IX 13-monomethyl ester,NADPH h2o oxidoreductase (hydroxylating), encoded by slr0905.
- Fe2+ + Protoporphyrin -> 2 H+ + Heme in the cytosol. Ferrochelatase (EC 4.99.1.1), encoded by slr0839.
- trans,trans-Farnesyl diphosphate + H2O + Heme <-> Heme O + Diphosphate in the cytosol. Heme O synthase (EC 2.5.1.-), encoded by sll1899.
- H2O + Heme O <-> 4 H+ + Heme A in the cytosol. Heme A synthase (EC 1.3), encoded by sll1898.
- 5 H+ + 3 NADPH + 3 Oxygen + Heme -> Biliverdin + CO + Fe2+ + 3 H2O + 3 NADP+ in the cytosol. Heme oxygenase 1 (EC 1.14.99.3), encoded by sll1184 or sll1875.
- Biliverdin + H+ + NADPH -> NADP+ + Bilirubin in the cytosol. Nad(p)h biliverdin reductase (EC 1.3.1.24), encoded by slr1784.
- 2 S-Adenosyl-L-methionine + Coproporphyrinogen III -> 2 CO2 + 2 5''-Deoxyadenosine + 2 L-Methionine + Protoporphyrinogen IX in the cytosol. Oxygen Independent coproporphyrinogen-III oxidase (EC 1.3.99.22), encoded by sll1876 or sll1917.
- 2 S-Adenosyl-L-methionine + Uroporphyrinogen III -> 2 S-Adenosyl-L-homocysteine + Precorrin 2 + H+ in the cytosol. uroporphyrinogen methyltransferase (EC 2.1.1.107), encoded by sll0378.
- S-Adenosyl-L-methionine + Precorrin 2 -> S-Adenosyl-L-homocysteine + H+ + Precorrin 3A in the cytosol. precorrin-2 C20-methyltransferase (EC 2.1.1.130), encoded by slr1879.
- 2 H+ + NADH + Oxygen + Precorrin 3A -> H2O + NAD+ + Precorrin 3B in the cytosol. Precorrin 3A + Oxygen <=> Precorrin 3B (NAD) (EC 1.14.13.83), no gene assigned.
- S-Adenosyl-L-methionine + Precorrin 3B -> S-Adenosyl-L-homocysteine + 3 H+ + Precorrin 4 in the cytosol. precorrin-3B C17-methyltransferase (EC 2.1.1.131), encoded by slr0969.
- S-Adenosyl-L-methionine + Precorrin 4 -> S-Adenosyl-L-homocysteine + H+ + Precorrin 5 in the cytosol. precorrin-4 C11-methyltransferase (EC 2.1.1.133), encoded by slr0239.
- S-Adenosyl-L-methionine + H2O + Precorrin 5 -> Acetate + S-Adenosyl-L-homocysteine + H+ + Precorrin 6X in the cytosol. Precorrin 5 <=> Precorrin 6X (EC 2.1.1.152), encoded by slr1538.
- H+ + NADPH + Precorrin 6X <-> NADP+ + Precorrin 6Y in the cytosol. precorrin-6A reductase (EC 1.3.1.54), encoded by slr0252.
- 2 S-Adenosyl-L-methionine + Precorrin 6Y -> 2 S-Adenosyl-L-homocysteine + CO2 + 2 H+ + Precorrin 8X in the cytosol. precorrin-6Y C5,15-methyltransferase (decarboxylating) (EC 2.1.1.132), encoded by sll0099 or slr1368.
- H+ + Precorrin 8X <-> Hydrogenobyrinate in the cytosol. precorrin-8X methylmutase (EC 5.4.1.2), encoded by sll0794 or sll0916 or slr1467.
- 2 ATP + 2 L-Glutamine + H2O + Reduced ferredoxin + Hydrogenobyrinate -> 2 ADP + 2 L-Glutamate + H+ + Oxidized ferredoxin + Hydrogenobyrinate a,c diamide + Diphosphate in the cytosol. Hydrogenobyrinate  <=> Hydrogenobyrinate a,c diamide (EC 5.4.1.2), encoded by sll1501.
- ATP + Cobalt ion + H2O + Hydrogenobyrinate a,c diamide -> ADP + Cob(II)yrinate a,c diamide + 2 H+ + Orthophosphate in the cytosol. cobaltochelatase (EC 6.6.1.2), encoded by sll1890 or slr1211.
- 2 Cob(II)yrinate a,c diamide + Reduced FMN <-> 2 Cob(I)yrinate a,c diamide + oxidized FMN + 2 H+ in the cytosol. cob(II)yrinic acid a,c-diamide reductase (FMN) (EC 1.16.8.1), encoded by slr0001.
- ATP + Cob(I)yrinate a,c diamide + H+ -> Adenosyl cobyrinate a,c diamide + Triphosphate in the cytosol. cob(I)yrinic acid a,c-diamide adenosyltransferase (EC 2.5.1.17), encoded by slr0260.
- Adenosyl cobyrinate a,c diamide + 4 ATP + 4 L-Glutamine + 4 H2O -> Adenosyl cobyrinate hexaamide + 4 ADP + 4 L-Glutamate + 4 H+ + 4 Orthophosphate in the cytosol. adenosylcobyric acid synthase (glutamine-hydrolysing) (EC 6.3.5.10), encoded by slr0618.
- Adenosyl cobyrinate hexaamide + D-1-Aminopropan-2-ol + ATP -> Adenosyl cobinamide + ADP + H+ + Orthophosphate in the cytosol. adenosylcobinamide-phosphate synthase (EC 6.3.1.10), encoded by slr1925.
- Folinic acid + H+ <-> H2O + 5,10-Methenyltetrahydrofolate in the cytosol. aminomethyltransferase (EC 2.1.2.10), encoded by sll0171.
- H+ + 3-Octaprenyl-4-hydroxybenzoate -> CO2 + 2-Octaprenylphenol in the cytosol. Octaprenyl-hydroxybenzoate decarboxylase (EC 4.1.1.-), encoded by (sll0936) or (slr1099).
- 4 H+ + Uroporphyrinogen I -> 4 CO2 + Coproporphyrinogen I in the cytosol. uroporphyrinogen decarboxylase (uroporphyrinogen I) (EC 4.1.1.37), encoded by slr0536.

Genes: sll0776, sll1713, slr1808, sll0017, sll1994, slr1887, sll0166, slr0536, sll1185, sll1876, sll1917, sll1237, slr1790, slr1030, slr1055, slr1777, slr0525, sll1874, sll1214, slr1923, slr0506, slr0749, slr0750, slr0772, slr0056, slr0839, sll1899, sll1898, sll0378, slr1879, slr0969, slr0239, slr1538, slr0252, sll0099, slr1368, sll0794, sll0916, slr1467, sll1501, sll1890, slr1211, slr0001, slr0260, slr0618, slr1925, slr0216, slr0636, sll1184, sll1875, slr0116, slr1784, sll0171, sll0936, slr1099, slr0905

Subsystem: Porphyrin and chlorophyll metabolism